One subsystem of AGORA2 Bacteroides fragilis HMW 610, a genome-scale metabolic model of Bacteroides fragilis HMW 610, version 2.01: 8 reactions and 9 genes.

1. 8-amino-7-oxononanoate synthase, EC 2.3.1.47
   L-alanine + H+ + Pimeloyl-CoA <=> 8-Amino-7-oxononanoate + CO2 + CoA  (cytosol)

2. adenosylmethionine-8-amino-7-oxononanoate transaminase, EC 2.6.1.62
   8-Amino-7-oxononanoate + S-Adenosyl-L-methionine <=> S-Adenosyl-4-methylthio-2-oxobutanoate + 7,8-Diaminononanoate  (cytosol)
   Genes: 1073386.3.2553.peg

3. dethiobiotin synthase, EC 6.3.3.3
   ATP + CO2 + 7,8-Diaminononanoate => ADP + Dethiobiotin + 3 H+ + phosphate  (cytosol)
   Genes: 1073386.3.2556.peg

4. Biotin synthase, EC 2.8.1.6
   S-Adenosyl-L-methionine + Dethiobiotin + Sulfur => Biotin + 5-Deoxyadenosine + H+ + L-methionine  (cytosol)
   Genes: 1073386.3.2553.peg

5. Biotin-amide amidohydrolase
   Biotin amide + H2O <=> Biotin + Ammonium  (cytosol)
   Genes: WP_005779170.1 or HMPREF1203_RS02070

6. biotin-carboxyl-carrier-protein:carbon-dioxide ligase (ADP-forming)
   Holocarboxylase (biotin covalent bound to Lys residue of apoC) + ATP + Bicarbonate => ADP + Carboxybiotin-carboxyl-carrier protein + H+ + phosphate  (cytosol)
   Genes: unknown gene and (HMPREF1203_RS10755 or HMPREF1203_RS14155) and (HMPREF1203_RS10760 or HMPREF1203_RS14150) and unknown gene

7. Biotinidase (Biotin), EC 3.5.1.12
   Biocytin + H2O => Biotin + L-lysine  (cytosol)
   Genes: HMPREF1203_RS02070 or WP_005779170.1

8. Malonyl-CoA methyltransferase BioC, EC 2.1.1.197
   S-Adenosyl-L-methionine + Malonyl-CoA => S-Adenosyl-L-homocysteine + Malonyl-CoA methyl ester  (cytosol)
   Genes: 1073386.3.2555_2.peg

Subsystem: Biotin metabolism